Cardiolipin Biosynthesis CL(a-15:0/i-15:0/20:0/24:0) (SMP0400407)

Organism: Homo sapiens
Category: Metabolite Pathway / Metabolic

Summary:
Cardiolipin (CL) is an important component of the inner mitochondrial membrane where it constitutes about 20% of the total lipid composition. It is essential for the optimal function of numerous enzymes that are involved in mitochondrial energy metabolism (Wikipedia). Cardiolipin biosynthesis occurs mainly in the mitochondria, but there also exists an alternative synthesis route for CDP-diacylglycerol that takes place in the endoplasmic reticulum. This second route may supplement this pathway. All membrane-localized enzymes are coloured dark green in the image. First, dihydroxyacetone phosphate (or glycerone phosphate) from glycolysis is used by the cytosolic enzyme glycerol-3-phosphate dehydrogenase [NAD(+)] to synthesize sn-glycerol 3-phosphate. Second, the mitochondrial outer membrane enzyme glycerol-3-phosphate acyltransferase esterifies an acyl-group to the sn-1 position of sn-glycerol 3-phosphate to form 1-acyl-sn-glycerol 3-phosphate (lysophosphatidic acid or LPA). Third, the enzyme 1-acyl-sn-glycerol-3-phosphate acyltransferase converts LPA into phosphatidic acid (PA or 1,2-diacyl-sn-glycerol 3-phosphate) by esterifying an acyl-group to the sn-2 position of the glycerol backbone. PA is then transferred to the inner mitochondrial membrane to continue cardiolipin synthesis. Fourth, magnesium-dependent phosphatidate cytidylyltransferase catalyzes the conversion of PA into CDP-diacylglycerol. Fifth, CDP-diacylglycerol--glycerol-3-phosphate 3-phosphatidyltransferase synthesizes phosphatidylglycerophosphate (PGP). Sixth, phosphatidylglycerophosphatase and protein-tyrosine phosphatase dephosphorylates PGP to form phosphatidylglycerol (PG). Last, cardiolipin synthase catalyzes the synthesis of cardiolipin by transferring a phosphatidyl group from a second CDP-diacylglycerol to PG. It requires a divalent metal cation cofactor.

Proteins:
Glycerol-3-phosphate dehydrogenase [NAD(+)], cytoplasmic (GPD1, P21695); 1-Acyl-sn-glycerol-3-phosphate acyltransferase epsilon (AGPAT5, Q9NUQ2); Phosphatidate cytidylyltransferase 2 (CDS2, O95674); CDP-diacylglycerol--glycerol-3-phosphate 3-phosphatidyltransferase, mitochondrial (PGS1, Q32NB8); Phosphatidylglycerophosphatase and protein-tyrosine phosphatase 1 (PTPMT1, Q8WUK0); Cardiolipin synthase (CRLS1, Q9UJA2); Glycerol-3-phosphate acyltransferase

Genes in the diagram:
GPAM

Metabolites:
Anteisopentadecanoyl-CoA; CDP-DG(20:0/24:0); CDP-DG(a-15:0/i-15:0); Coenzyme A; Cytidine monophosphate; Cytidine triphosphate; Dihydroxyacetone phosphate; Glycerol 3-phosphate; Hydrogen Ion; Isopentadecanoyl-CoA; NAD; NADH; PG(16:0/16:0); Phosphate; Pyrophosphate; Water

Reactions among these elements:
1. Dihydroxyacetone phosphate + NADH => Glycerol 3-phosphate + NAD; catalysed by Glycerol-3-phosphate dehydrogenase [NAD(+)], cytoplasmic (GPD1)

References:
PMID 16678169, PMID 21173190, PMID 22409430, PMID 16460752, PMID 24549054, PMID 7772607, PMID 14702039, PMID 17974005